A KEGG organism pathway
Organism: Pseudomonas mucidolens (Prokaryotes > Bacteria > other Gammaproteobacteria > Pseudomonas)
The steps and any description are KEGG's general ones. This genome's genes are matched to them by orthology.

## Reaction sequence 1
1) Pyruvate => (S)-2-Acetolactate. (S)-2-Acetolactate + CO2 <=> 2 Pyruvate (R00226, EC 2.2.1.6). Catalysed by acetolactate synthase I/II/III large subunit: ilvI (NCTC8068_00807), ilvG (NCTC8068_05349); acetolactate synthase I/III small subunit: ilvH (NCTC8068_00808).
2) (S)-2-Acetolactate <=> 3-Hydroxy-3-methyl-2-oxobutanoic acid (R05071, EC 1.1.1.86). Catalysed by ketol-acid reductoisomerase: ilvC_1 (NCTC8068_00809), ilvC_2 (NCTC8068_04890).
3) 3-Hydroxy-3-methyl-2-oxobutanoic acid => (R)-2,3-Dihydroxy-3-methylbutanoate. (R)-2,3-Dihydroxy-3-methylbutanoate + NADP+ <=> 3-Hydroxy-3-methyl-2-oxobutanoic acid + NADPH + H+ (R04440, EC 1.1.1.86). Catalysed by ketol-acid reductoisomerase: ilvC_1, ilvC_2.
Alternative to steps 2-3: (S)-2-Acetolactate => (R)-2,3-Dihydroxy-3-methylbutanoate. (R)-2,3-Dihydroxy-3-methylbutanoate + NADP+ <=> (S)-2-Acetolactate + NADPH + H+ (R04439, EC 1.1.1.86). Catalysed by ketol-acid reductoisomerase: ilvC_1, ilvC_2.
4) (R)-2,3-Dihydroxy-3-methylbutanoate => 3-Methyl-2-oxobutanoic acid. (R)-2,3-Dihydroxy-3-methylbutanoate <=> 3-Methyl-2-oxobutanoic acid + H2O (R04441, EC 4.2.1.9). Catalysed by dihydroxy-acid dehydratase: ilvD_3 (NCTC8068_05095).
5) 3-Methyl-2-oxobutanoic acid <=> L-Valine. L-Valine + 2-Oxoglutarate <=> 3-Methyl-2-oxobutanoic acid + L-Glutamate (R01214, EC 2.6.1.42). Catalysed by branched-chain amino acid aminotransferase: ilvE (NCTC8068_03205).
6) New starting compound: 2-Oxobutanoate => (S)-2-Aceto-2-hydroxybutanoate. Pyruvate + 2-Oxobutanoate <=> (S)-2-Aceto-2-hydroxybutanoate + CO2 (R08648, EC 2.2.1.6). Catalysed by acetolactate synthase I/II/III large subunit: ilvI, ilvG; acetolactate synthase I/III small subunit: ilvH.
7) (S)-2-Aceto-2-hydroxybutanoate <=> (R)-3-Hydroxy-3-methyl-2-oxopentanoate (R05069, EC 1.1.1.86). Catalysed by ketol-acid reductoisomerase: ilvC_1, ilvC_2.
8) (R)-3-Hydroxy-3-methyl-2-oxopentanoate => (R)-2,3-Dihydroxy-3-methylpentanoate. (R)-2,3-Dihydroxy-3-methylpentanoate + NADP+ <=> (R)-3-Hydroxy-3-methyl-2-oxopentanoate + NADPH + H+ (R05068, EC 1.1.1.86). Catalysed by ketol-acid reductoisomerase: ilvC_1, ilvC_2.
9) (R)-2,3-Dihydroxy-3-methylpentanoate => (S)-3-Methyl-2-oxopentanoic acid. (R)-2,3-Dihydroxy-3-methylpentanoate <=> (S)-3-Methyl-2-oxopentanoic acid + H2O (R05070, EC 4.2.1.9). Catalysed by dihydroxy-acid dehydratase: ilvD_3.
10) (S)-3-Methyl-2-oxopentanoic acid <=> L-Isoleucine. L-Isoleucine + 2-Oxoglutarate <=> (S)-3-Methyl-2-oxopentanoic acid + L-Glutamate (R02199, EC 2.6.1.42). Catalysed by branched-chain amino acid aminotransferase: ilvE.

## Reaction sequence 2
1) Oxaloacetate + Acetyl-CoA => Citrate. Citrate + CoA <=> Acetyl-CoA + H2O + Oxaloacetate (R00351, EC 2.3.3.1, 2.3.3.5). Catalysed by citrate synthase: gltA (NCTC8068_03727); 2-methylcitrate synthase: prpC (NCTC8068_01565).
2) Citrate => Isocitrate. Citrate <=> cis-Aconitate + H2O (R01325, EC 4.2.1.3). Catalysed by aconitate hydratase: acnA (NCTC8068_01659); aconitate hydratase 2 / 2-methylisocitrate dehydratase: acnB (NCTC8068_02755). Then: Isocitrate <=> cis-Aconitate + H2O (R01900, EC 4.2.1.3). Catalysed by aconitate hydratase: acnA; aconitate hydratase 2 / 2-methylisocitrate dehydratase: acnB. Alternatively: Citrate <=> Isocitrate (R01324, EC 4.2.1.3). Catalysed by aconitate hydratase: acnA; aconitate hydratase 2 / 2-methylisocitrate dehydratase: acnB.
3) Isocitrate => 2-Oxoglutarate. Isocitrate + NADP+ <=> Oxalosuccinate + NADPH + H+ (R01899, EC 1.1.1.42). Catalysed by isocitrate dehydrogenase: icd (NCTC8068_03061), icd2 (NCTC8068_03063). Then: Oxalosuccinate <=> 2-Oxoglutarate + CO2 (R00268, EC 1.1.1.42). Catalysed by isocitrate dehydrogenase: icd, icd2. Alternatively: Isocitrate + NADP+ <=> 2-Oxoglutarate + CO2 + NADPH + H+ (R00267, EC 1.1.1.42). Catalysed by isocitrate dehydrogenase: icd, icd2.

## Reaction sequence 3
1) L-Glutamate => N-Acetyl-L-glutamate. Acetyl-CoA + L-Glutamate <=> CoA + N-Acetyl-L-glutamate (R00259, EC 2.3.1.1). Catalysed by glutamate N-acetyltransferase / amino-acid N-acetyltransferase: argJ (NCTC8068_04103); amino-acid N-acetyltransferase: argA (NCTC8068_05154).
2) N-Acetyl-L-glutamate => N-Acetyl-L-glutamate 5-phosphate. ATP + N-Acetyl-L-glutamate <=> ADP + N-Acetyl-L-glutamate 5-phosphate (R02649, EC 2.7.2.8). Catalysed by acetylglutamate kinase: argB (NCTC8068_05263).
3) N-Acetyl-L-glutamate 5-phosphate => N-Acetyl-L-glutamate 5-semialdehyde. N-Acetyl-L-glutamate 5-semialdehyde + Orthophosphate + NADP+ <=> N-Acetyl-L-glutamate 5-phosphate + NADPH + H+ (R03443, EC 1.2.1.38). Catalysed by N-acetyl-gamma-glutamyl-phosphate reductase: argC_1 (NCTC8068_02255), argC_2 (NCTC8068_04820).
4) N-Acetyl-L-glutamate 5-semialdehyde => N-Acetylornithine. N-Acetylornithine + 2-Oxoglutarate <=> N-Acetyl-L-glutamate 5-semialdehyde + L-Glutamate (R02283, EC 2.6.1.11). Catalysed by acetylornithine/N-succinyldiaminopimelate aminotransferase: argD_2 (NCTC8068_03519), argD_3 (NCTC8068_04904).
5) N-Acetylornithine => L-Ornithine. N-Acetylornithine + H2O <=> Acetate + L-Ornithine (R00669, EC 3.5.1.16). Catalysed by acetylornithine deacetylase: argE (NCTC8068_02360), argE_2 (NCTC8068_05155). Alternatively: N-Acetylornithine + L-Glutamate <=> L-Ornithine + N-Acetyl-L-glutamate (R02282, EC 2.3.1.35). Catalysed by glutamate N-acetyltransferase / amino-acid N-acetyltransferase: argJ.

## Reaction sequence 4
1) 3-Methyl-2-oxobutanoic acid + Acetyl-CoA => alpha-Isopropylmalate. alpha-Isopropylmalate + CoA <=> Acetyl-CoA + 3-Methyl-2-oxobutanoic acid + H2O (R01213, EC 2.3.3.13). Catalysed by 2-isopropylmalate synthase: leuA_2 (NCTC8068_01071).
2) alpha-Isopropylmalate => (2R,3S)-3-Isopropylmalate. alpha-Isopropylmalate <=> 2-Isopropylmaleate + H2O (R03968, EC 4.2.1.33). Catalysed by 3-isopropylmalate/(R)-2-methylmalate dehydratase large subunit: leuC (NCTC8068_03460); 3-isopropylmalate/(R)-2-methylmalate dehydratase small subunit: leuD1 (NCTC8068_03459). Then: (2R,3S)-3-Isopropylmalate <=> 2-Isopropylmaleate + H2O (R04001, EC 4.2.1.33). Catalysed by 3-isopropylmalate/(R)-2-methylmalate dehydratase large subunit: leuC; 3-isopropylmalate/(R)-2-methylmalate dehydratase small subunit: leuD1.
3) (2R,3S)-3-Isopropylmalate => 4-Methyl-2-oxopentanoate. (2R,3S)-3-Isopropylmalate + NAD+ <=> (2S)-2-Isopropyl-3-oxosuccinate + NADH + H+ (R04426, EC 1.1.1.85). Catalysed by 3-isopropylmalate dehydrogenase: leuB (NCTC8068_03457). Then: 4-Methyl-2-oxopentanoate + CO2 <=> (2S)-2-Isopropyl-3-oxosuccinate (R01652). Non-enzymatic.

## Reaction sequence 5 (genes listed for only part of it)
1) L-Aspartate => 4-Phospho-L-aspartate. ATP + L-Aspartate <=> ADP + 4-Phospho-L-aspartate (R00480, EC 2.7.2.4). Catalysed by aspartate kinase: lysC (NCTC8068_03943).
2) 4-Phospho-L-aspartate => L-Aspartate 4-semialdehyde. L-Aspartate 4-semialdehyde + Orthophosphate + NADP+ <=> 4-Phospho-L-aspartate + NADPH + H+ (R02291, EC 1.2.1.11). Catalysed by aspartate-semialdehyde dehydrogenase: asd (NCTC8068_03456).
3) L-Aspartate 4-semialdehyde => L-2,4-Diaminobutanoate. L-Glutamate + L-Aspartate 4-semialdehyde <=> 2-Oxoglutarate + L-2,4-Diaminobutanoate (R06977, EC 2.6.1.76). Catalysed by diaminobutyrate-2-oxoglutarate transaminase: pvdH (NCTC8068_01890).
4) L-2,4-Diaminobutanoate => N(gamma)-Acetyldiaminobutyrate. Reaction R06978. No gene is listed for this step.
5) N(gamma)-Acetyldiaminobutyrate => Ectoine. Reaction R06979. No gene is listed for this step.

## Reaction sequence 6 (genes listed for only part of it)
1) Pyruvate => (R)-2-Methylmalate. Reaction R07399. No gene is listed for this step.
2) (R)-2-Methylmalate => 2-Methylmaleate. (R)-2-Methylmalate <=> 2-Methylmaleate + H2O (R03896, EC 4.2.1.35). Catalysed by 3-isopropylmalate/(R)-2-methylmalate dehydratase large subunit: leuC; 3-isopropylmalate/(R)-2-methylmalate dehydratase small subunit: leuD1.
3) 2-Methylmaleate => D-erythro-3-Methylmalate. 2-Methylmaleate + H2O <=> D-erythro-3-Methylmalate (R03898, EC 4.2.1.35). Catalysed by 3-isopropylmalate/(R)-2-methylmalate dehydratase large subunit: leuC; 3-isopropylmalate/(R)-2-methylmalate dehydratase small subunit: leuD1.
4) D-erythro-3-Methylmalate => 2-Oxobutanoate. 2-Oxobutanoate + CO2 + NADH + H+ <=> D-erythro-3-Methylmalate + NAD+ (R00994, EC 1.1.1.85). Catalysed by 3-isopropylmalate dehydrogenase: leuB.

## Further reactions
2-Oxoglutarate <=> L-Glutamate. L-Alanine + 2-Oxoglutarate <=> Pyruvate + L-Glutamate (R00258, EC 2.6.1.2). Catalysed by alanine-synthesizing transaminase: NCTC8068_01841.
Links 2-Oxoglutarate + L-Phenylalanine and L-Glutamate + Phenylpyruvate. L-Phenylalanine + 2-Oxoglutarate <=> Phenylpyruvate + L-Glutamate (R00694, EC 2.6.1.1). Catalysed by aspartate aminotransferase: aspC_2 (NCTC8068_03817).
Links 2-Oxoglutarate + L-Tyrosine and L-Glutamate + 3-(4-Hydroxyphenyl)pyruvate. L-Tyrosine + 2-Oxoglutarate <=> 3-(4-Hydroxyphenyl)pyruvate + L-Glutamate (R00734, EC 2.6.1.1). Catalysed by aspartate aminotransferase: aspC_2.
2-Oxoglutarate => Succinyl-CoA. 2-Oxoglutarate + CoA + NAD+ <=> Succinyl-CoA + CO2 + NADH + H+ (R08549, EC 1.2.1.105). Catalysed by 2-oxoglutarate dehydrogenase E1 component: sucA (NCTC8068_03721); dihydrolipoyl dehydrogenase: bkdC (NCTC8068_03204), lpdG (NCTC8068_03719); 2-oxoglutarate dehydrogenase E2 component (dihydrolipoamide succinyltransferase): sucB (NCTC8068_03720).
2-Oxoadipate => Glutaryl-CoA. 2-Oxoadipate + CoA + NAD+ <=> Glutaryl-CoA + CO2 + NADH + H+ (R01933, EC 1.2.1.-). Catalysed by dihydrolipoyl dehydrogenase: bkdC, lpdG; 2-oxoglutarate dehydrogenase E2 component (dihydrolipoamide succinyltransferase): sucB.
2-Oxoadipate <=> L-2-Aminoadipate. L-2-Aminoadipate + 2-Oxoglutarate <=> 2-Oxoadipate + L-Glutamate (R01939, EC 2.6.1.39). Catalysed by 2-aminoadipate transaminase: lysN (NCTC8068_01699).
Pyruvate => Acetyl-CoA. Pyruvate + CoA + NAD+ <=> Acetyl-CoA + CO2 + NADH + H+ (R00209, EC 1.2.1.104). Catalysed by pyruvate dehydrogenase E1 component: aceE (NCTC8068_00467); dihydrolipoyl dehydrogenase: bkdC, lpdG; pyruvate dehydrogenase E2 component (dihydrolipoyllysine-residue acetyltransferase): aceF (NCTC8068_00466).
3-Methyl-2-oxobutanoic acid => 2-Methylpropanoyl-CoA. 3-Methyl-2-oxobutanoic acid + CoA + NAD+ <=> 2-Methylpropanoyl-CoA + CO2 + NADH + H+ (R01210, EC 1.2.1.25). Catalysed by 2-oxoisovalerate dehydrogenase E1 component subunit alpha: bkdA1 (NCTC8068_03201); 2-oxoisovalerate dehydrogenase E1 component subunit beta: bkdA2 (NCTC8068_03202); dihydrolipoyl dehydrogenase: bkdC, lpdG; 2-oxoisovalerate dehydrogenase E2 component (dihydrolipoyl transacylase): bkdB (NCTC8068_03203).
2-Oxobutanoate <=> (S)-2-Aminobutanoate. (S)-2-Aminobutanoate + 2-Oxoglutarate <=> 2-Oxobutanoate + L-Glutamate (R10991, EC 2.6.1.42). Catalysed by branched-chain amino acid aminotransferase: ilvE.
(S)-3-Methyl-2-oxopentanoic acid => (S)-2-Methylbutanoyl-CoA. (S)-3-Methyl-2-oxopentanoic acid + CoA + NAD+ <=> (S)-2-Methylbutanoyl-CoA + CO2 + NADH + H+ (R03171, EC 1.2.1.25). Catalysed by 2-oxoisovalerate dehydrogenase E1 component subunit alpha: bkdA1; 2-oxoisovalerate dehydrogenase E1 component subunit beta: bkdA2; dihydrolipoyl dehydrogenase: bkdC, lpdG; 2-oxoisovalerate dehydrogenase E2 component (dihydrolipoyl transacylase): bkdB.
Oxaloacetate <=> L-Aspartate. L-Aspartate + 2-Oxoglutarate <=> Oxaloacetate + L-Glutamate (R00355, EC 2.6.1.1). Catalysed by aspartate aminotransferase: aspC_2.
alpha-Isopropylmalate => (2R,3S)-3-Isopropylmalate. (2R,3S)-3-Isopropylmalate <=> alpha-Isopropylmalate (R10170, EC 4.2.1.33). Catalysed by 3-isopropylmalate/(R)-2-methylmalate dehydratase large subunit: leuC; 3-isopropylmalate/(R)-2-methylmalate dehydratase small subunit: leuD1.
(2R,3S)-3-Isopropylmalate => 4-Methyl-2-oxopentanoate. (2R,3S)-3-Isopropylmalate + NAD+ <=> 4-Methyl-2-oxopentanoate + CO2 + NADH + H+ (R10052, EC 1.1.1.85). Catalysed by 3-isopropylmalate dehydrogenase: leuB.
4-Methyl-2-oxopentanoate <=> L-Leucine. L-Leucine + 2-Oxoglutarate <=> 4-Methyl-2-oxopentanoate + L-Glutamate (R01090, EC 2.6.1.42). Catalysed by branched-chain amino acid aminotransferase: ilvE.
4-Methyl-2-oxopentanoate => 3-Methylbutanoyl-CoA. 4-Methyl-2-oxopentanoate + CoA + NAD+ <=> 3-Methylbutanoyl-CoA + CO2 + NADH + H+ (R01651, EC 1.2.1.25). Catalysed by 2-oxoisovalerate dehydrogenase E1 component subunit alpha: bkdA1; 2-oxoisovalerate dehydrogenase E1 component subunit beta: bkdA2; dihydrolipoyl dehydrogenase: bkdC, lpdG; 2-oxoisovalerate dehydrogenase E2 component (dihydrolipoyl transacylase): bkdB.
L-Alanine <=> Pyruvate. L-Alanine + Glyoxylate <=> Pyruvate + Glycine (R00369, EC 2.6.1.-). Catalysed by 2-aminoadipate transaminase: lysN.
2-(2'-Methylthio)ethylmalic acid <=> 3-(2'-Methylthio)ethylmalic acid (R08620, EC 4.2.1.170). Catalysed by 3-isopropylmalate/(R)-2-methylmalate dehydratase large subunit: leuC.
Links 2-Oxo-5-methylthiopentanoic acid and Homomethionine. 2-Oxo-5-methylthiopentanoic acid + L-Amino acid <=> Homomethionine + 2-Oxo acid (R08622, EC 2.6.1.-). Catalysed by branched-chain amino acid aminotransferase: ilvE.
2-(3'-Methylthio)propylmalic acid <=> 3-(3'-Methylthio)propylmalic acid (R08624, EC 4.2.1.170). Catalysed by 3-isopropylmalate/(R)-2-methylmalate dehydratase large subunit: leuC.
Links 2-Oxo-6-methylthiohexanoic acid and Dihomomethionine. 2-Oxo-6-methylthiohexanoic acid + L-Amino acid <=> Dihomomethionine + 2-Oxo acid (R08626, EC 2.6.1.-). Catalysed by branched-chain amino acid aminotransferase: ilvE.
2-(4'-Methylthio)butylmalic acid <=> 3-(4'-Methylthio)butylmalic acid (R08628, EC 4.2.1.170). Catalysed by 3-isopropylmalate/(R)-2-methylmalate dehydratase large subunit: leuC.
2-(5'-Methylthio)pentylmalic acid <=> 3-(5'-Methylthio)pentylmalic acid (R08634, EC 4.2.1.170). Catalysed by 3-isopropylmalate/(R)-2-methylmalate dehydratase large subunit: leuC.
2-(6'-Methylthio)hexylmalic acid <=> 3-(6'-Methylthio)hexylmalic acid (R08641, EC 4.2.1.170). Catalysed by 3-isopropylmalate/(R)-2-methylmalate dehydratase large subunit: leuC.
2-(7'-Methylthio)heptylmalic acid <=> 3-(7'-Methylthio)heptylmalic acid (R08645, EC 4.2.1.170). Catalysed by 3-isopropylmalate/(R)-2-methylmalate dehydratase large subunit: leuC.

Name of this pathway: 2-Oxocarboxylic acid metabolism - Pseudomonas mucidolens
KEGG pathway pmud01210
Class: Pathway map

## Modules complete in this genome
Valine/isoleucine biosynthesis, pyruvate => valine / 2-oxobutanoate => isoleucine (M00019)
Ornithine biosynthesis, glutamate => ornithine (M00028)
Citrate cycle, first carbon oxidation, oxaloacetate => 2-oxoglutarate (M00010)
Citrate cycle, second carbon oxidation, 2-oxoglutarate => oxaloacetate (M00011)
Leucine biosynthesis, 2-oxoisovalerate => 2-oxoisocaproate (M00432)
Pyruvate oxidation, pyruvate => acetyl-CoA (M00307)
